Murein Biosynthesis in an organism or community that the file does not name
Subsystem of GCF_000008545.1_ASM854v1 (knightmare0227/DuoMet), a genome-scale metabolic model of an organism or community that the file does not name. It holds 13 reactions and 7 genes.
The model file names no subsystems; reactions are grouped by the subsystem or pathway that their identifiers have in BiGG, VMH, KEGG or MetaCyc, so a group may be only a fragment of its pathway.

1. Murein D,D-carboxypeptidase (murein5p4p) (periplasm), EC 3.4.16.4
   H2O + Two linked disacharide pentapeptide and tetrapeptide murein units (uncrosslinked, middle of chain) => D-Alanine + Two linked disacharide tetrapeptide murein units (uncrosslinked, middle of chain)  (periplasm)

2. Murein L,D-carboxypeptidase (murein4p4p) (periplasm), EC 3.4.17.13
   H2O + Two linked disacharide tetrapeptide murein units (uncrosslinked, middle of chain) => D-Alanine + Two linked disacharide tetrapeptide and tripeptide murein units (uncrosslinked, middle of chain)  (periplasm)
   Genes: NP_229486.1

3. Murein L,D-carboxypeptidase (murein4p3p) (periplasm), EC 3.4.17.13
   H2O + Two linked disacharide tetrapeptide and tripeptide murein units (uncrosslinked, middle of chain) => D-Alanine + Two linked disacharide tripeptide murein units (uncrosslinked, middle of chain)  (periplasm)
   Genes: NP_229486.1

4. Murein polymerizing transglycosylase
   2 Undecaprenyl-diphospho-N-acetylmuramoyl-(N-acetylglucosamine)-L-ala-D-glu-meso-2,6-diaminopimeloyl-D-ala-D-ala [cytosol] => 2 H+ [cytosol] + Two linked disacharide pentapeptide murein units (uncrosslinked, middle of chain) [periplasm] + 2 Undecaprenyl diphosphate [cytosol]
   Genes: NP_228047.1 or NP_228679.1 or NP_228694.1 or (NP_227902.1 and NP_228648.1) or (NP_227902.1 and NP_228648.1 and NP_228694.1)

5. Murein crosslinking transpeptidase 1A:(A2pm->D-ala) (periplasm)
   Two linked disacharide pentapeptide murein units (uncrosslinked, middle of chain) => D-Alanine + Two disacharide linked murein units, pentapeptide crosslinked tetrapeptide (A2pm->D-ala) (middle of chain)  (periplasm)
   Genes: NP_228400.1 or NP_228694.1

6. Murein L,D-carboxypeptidase (murein5px4p) (periplasm), EC 3.4.17.13
   H2O + Two disacharide linked murein units, pentapeptide crosslinked tetrapeptide (A2pm->D-ala) (middle of chain) => D-Alanyl-D-alanine + Two disacharide linked murein units, tripeptide crosslinked tetrapeptide (A2pm->D-ala) (middle of chain)  (periplasm)
   Genes: NP_229486.1

7. Murein crosslinking transpeptidase 1B:(A2pm->A2pm) (periplasm)
   Two linked disacharide pentapeptide murein units (uncrosslinked, middle of chain) => D-Alanyl-D-alanine + Two disacharide linked murein units, pentapeptide corsslinked tripeptide (A2pm->A2pm) (middle of chain)  (periplasm)
   Genes: NP_228400.1 or NP_228694.1 or NP_229486.1

8. Murein L,D-carboxypeptidase (murein5px3p) (periplasm), EC 3.4.17.13
   H2O + Two disacharide linked murein units, pentapeptide corsslinked tripeptide (A2pm->A2pm) (middle of chain) => D-Alanyl-D-alanine + Two disacharide linked murein units, tripeptide crosslinked tripeptide (A2pm->A2pm) (middle of chain)  (periplasm)
   Genes: NP_229486.1

9. Murein L,D-carboxypeptidase (murein5p5p) (periplasm), EC 3.4.17.13
   H2O + Two linked disacharide pentapeptide murein units (uncrosslinked, middle of chain) => D-Alanyl-D-alanine + Two linked disacharide pentapeptide and tripeptide murein units (uncrosslinked, middle of chain)  (periplasm)
   Genes: NP_229486.1

10. Murein D,D-carboxypeptidase (murein5p3p) (periplasm), EC 3.4.16.4
   H2O + Two linked disacharide pentapeptide and tripeptide murein units (uncrosslinked, middle of chain) => D-Alanine + Two linked disacharide tetrapeptide and tripeptide murein units (uncrosslinked, middle of chain)  (periplasm)

11. Murein polymerizing transglycosylase 2 (three linked units)
   Two linked disacharide pentapeptide murein units (uncrosslinked, middle of chain) [periplasm] + Undecaprenyl-diphospho-N-acetylmuramoyl-(N-acetylglucosamine)-L-ala-D-glu-meso-2,6-diaminopimeloyl-D-ala-D-ala [cytosol] => H+ [cytosol] + Three linked disacharide pentapeptide murein units (uncrosslinked, middle of chain) [periplasm] + Undecaprenyl diphosphate [cytosol]
   Genes: NP_228047.1 or NP_228694.1 or (NP_227902.1 and NP_228648.1) or (NP_227902.1 and NP_228648.1 and NP_228694.1)

12. Murein crosslinking transpeptidase 1A:(A2pm->D-ala) (periplasm)
   Three linked disacharide pentapeptide murein units (uncrosslinked, middle of chain) => 2 D-Alanine + Three disacharide linked murein units (pentapeptide crosslinked tetrapeptide (A2pm->D-ala) tetrapeptide corsslinked tetrapeptide (A2pm->D-ala)) (middle of chain)  (periplasm)
   Genes: NP_228400.1 or NP_228694.1

13. Murein D,D-carboxypeptidase (murein5px4px4p) (periplasm), EC 3.4.16.4
   H2O + Three disacharide linked murein units (pentapeptide crosslinked tetrapeptide (A2pm->D-ala) tetrapeptide corsslinked tetrapeptide (A2pm->D-ala)) (middle of chain) => D-Alanine + Three disacharide linked murein units (tetrapeptide crosslinked tetrapeptide (A2pm->D-ala) & tetrapeptide corsslinked tetrapeptide (A2pm->D-ala)) (middle of chain)  (periplasm)

Genes: NP_228400.1, NP_228694.1, NP_229486.1, NP_228047.1, NP_228679.1, NP_227902.1, NP_228648.1